One subsystem of 1316408.3 (emmamglass/PATHGENN), a genome-scale metabolic model of Streptococcus sp. HSISM1: 23 reactions and 40 genes.
The model file names no subsystems; reactions are grouped by the subsystem or pathway that their identifiers have in BiGG, VMH, KEGG or MetaCyc, so a group may be only a fragment of its pathway.
Gene identifiers with a prefix, such as scf:Spaf_1149, appear to be sequence matches in KEGG and can belong to other species.

1. ATP:alpha-D-glucose 6-phosphotransferase, EC 2.7.1.1, 2.7.1.2
   ATP + ALPHA-D-GLUCOSE ⇌ ADP + H+ + 6-O-phosphonato-alpha-D-glucopyranose  (cytosol)
   Genes: scf:Spaf_1149 or cbe:Cbei_4565 or myl:C3E77_01360 or lga:LGAS_0197

2. RXN-6182, EC 5.3.1.9
   6-O-phosphonato-alpha-D-glucopyranose ⇌ 6-O-phosphonato-beta-D-fructofuranose  (cytosol)
   Genes: ers:K210_07615 or scp:HMPREF0833_11340

3. 6-phosphofructokinase, EC 2.7.1.11
   ATP + 6-O-phosphonato-beta-D-fructofuranose ⇌ 1,6-di-O-phosphonato-beta-D-fructofuranose + ADP + H+  (cytosol)
   Genes: scp:HMPREF0833_10249

4. 1,6-Diphosphofructose aldolase, EC 4.1.2.13
   1,6-di-O-phosphonato-beta-D-fructofuranose ⇌ Glycerone-phosphate + Glyceraldehyde3-phosphate  (cytosol)
   Genes: scp:HMPREF0833_11893

5. Triosephosphate Isomerase, EC 5.3.1.1
   Glyceraldehyde3-phosphate ⇌ Glycerone-phosphate  (cytosol)
   Genes: stf:Ssal_01675

6. 3-phosphoglyceraldehyde dehydrogenase, EC 1.2.1.12, 1.2.1.59
   NAD + Phosphate + Glyceraldehyde3-phosphate ⇌ NADH + H+ + 1,3-Bisphospho-D-glycerate  (cytosol)
   Genes: sgo:SGO_0207

7. 3-PGK, EC 2.7.2.3
   ATP + 3-Phosphoglycerate ⇌ ADP + 1,3-Bisphospho-D-glycerate  (cytosol)
   Genes: scp:HMPREF0833_11263 or dsd:GD606_04755

8. Phosphoglucomutase, EC 5.4.2.2, 5.4.2.5
   Glucose-1-phosphate ⇌ D-glucose-6-phosphate  (cytosol)
   Genes: ssah:HSISS4_01102 or salx:SALLE_v1c03860 or scp:HMPREF0833_10457

9. Glucose-6-Phosphate Isomerase, EC 5.1.3.15, 5.3.1.9
   D-glucose-6-phosphate ⇌ beta-D-Glucose 6-phosphate  (cytosol)
   Genes: ers:K210_07615 or scp:HMPREF0833_11340

10. Glucokinase, EC 2.7.1.1, 2.7.1.2
   beta-D-Glucose + ATP ⇌ ADP + H+ + beta-D-Glucose 6-phosphate  (cytosol)
   Genes: scf:Spaf_1149 or cbe:Cbei_4565 or myl:C3E77_01360 or lga:LGAS_0197

11. Salicin 6-phosphate glucohydrolase, EC 3.2.1.86
   Salicin-6P + H2O ⇌ Saligenin + beta-D-Glucose 6-phosphate  (cytosol)
   Genes: scf:Spaf_1772 or scp:HMPREF0833_11731 or sof:NCTC11214_02786

12. Arbutin 6-phosphate glucohydrolase, EC 3.2.1.86
   Arbutin-6P + H2O ⇌ Quinol + beta-D-Glucose 6-phosphate  (cytosol)
   Genes: scf:Spaf_1772 or scp:HMPREF0833_11731 or sof:NCTC11214_02786

13. Glucose-6-Phosphate Isomerase, EC 5.3.1.9
   beta-D-Glucose 6-phosphate ⇌ D-fructose-6-phosphate  (cytosol)
   Genes: ers:K210_07615 or scp:HMPREF0833_11340

14. ALCOHOL-DEHYDROG-RXN, EC 1.1.1.1, 1.1.1.71
   Ethanol + NAD ⇌ Acetaldehyde + NADH + H+  (cytosol)
   Genes: std:SPPN_10495 or ski:D7D50_08870 or scp:HMPREF0833_11529 or scp:HMPREF0833_11960

15. 2-Phospho-D-glycerate 2,3-phosphomutase, EC 5.4.2.1, 5.4.2.11, 5.4.2.12
   3-Phosphoglycerate ⇌ 2-Phospho-D-glycerate  (cytosol)
   Genes: scp:HMPREF0833_10093 or vbc:C5Q97_16525 or ssah:HSISS4_00897 or scp:HMPREF0833_11895

16. 14-3-2-protein, EC 4.2.1.11
   2-Phospho-D-glycerate ⇌ H2O + Phosphoenolpyruvate  (cytosol)
   Genes: scf:Spaf_1415

17. ATP:pyruvate 2-O-phosphotransferase, EC 2.7.1.40
   ADP + Phosphoenolpyruvate + H+ ⇌ ATP + Pyruvate  (cytosol)
   Genes: scp:HMPREF0833_10250

18. pyruvate dehydrogenase E1 component alpha subunit, EC 1.2.4.1, 2.2.1.6, 4.1.1.1
   TPP + Pyruvate + H+ → 2-Hydroxyethyl-ThPP + CO2  (cytosol)
   Genes: scp:HMPREF0833_10514 or sgo:SGO_1133 or scp:HMPREF0833_11916 or scp:HMPREF0833_11917 or sig:N596_02425

19. 2-(alpha-Hydroxyethyl)thiamine diphosphate:lipoamide, EC 1.2.4.1
   Lipoamide + 2-Hydroxyethyl-ThPP ⇌ TPP + S-Acetyldihydrolipoamide  (cytosol)
   Genes: scp:HMPREF0833_10514 or sgo:SGO_1133 or sig:N596_02425

20. DIHYDLIPACETRANS-RXN, EC 2.3.1.12
   Acetyl-CoA + Dihydrolipoamide ⇌ CoA + S-Acetyldihydrolipoamide  (cytosol)
   Genes: stra:ATM98_02435

21. (S)-Lactate:NAD+ oxidoreductase, EC 1.1.1.27
   NAD + L-Lactate ⇌ NADH + Pyruvate + H+  (cytosol)
   Genes: scf:Spaf_0976 or scp:HMPREF0833_10119

22. Aldose 1-epimerase, EC 5.1.3.3
   D-Glucose ⇌ beta-D-Glucose  (cytosol)
   Genes: scp:HMPREF0833_11523 or ssv:SSU98_0443 or synp:Syn7502_02178

23. Enzyme N6-(Dihydrolipoyl)Lysine:Nad+ Oxidoreductase; Dihydrolipoyl Dehydrogenase, EC 1.8.1.4
   Dihydrolipoamide-E + NAD ⇌ Enzyme N6-(lipoyl)lysine + NADH + H+  (cytosol)
   Genes: stra:ATM98_02440

Genes: scf:Spaf_1149, cbe:Cbei_4565, myl:C3E77_01360, lga:LGAS_0197, ssah:HSISS4_01102, salx:SALLE_v1c03860, scp:HMPREF0833_10457, std:SPPN_10495, ski:D7D50_08870, scp:HMPREF0833_11529, scp:HMPREF0833_11960, scp:HMPREF0833_10514, sgo:SGO_1133, scp:HMPREF0833_11916, scp:HMPREF0833_11917, sig:N596_02425, scp:HMPREF0833_10093, vbc:C5Q97_16525, ssah:HSISS4_00897, scp:HMPREF0833_11895, scp:HMPREF0833_11523, ssv:SSU98_0443, synp:Syn7502_02178, scf:Spaf_1772, scp:HMPREF0833_11731, sof:NCTC11214_02786, ers:K210_07615, scp:HMPREF0833_11340, scp:HMPREF0833_10249, scp:HMPREF0833_11893, scf:Spaf_0976, scp:HMPREF0833_10119, sgo:SGO_0207, scp:HMPREF0833_10250, scp:HMPREF0833_11263, dsd:GD606_04755, stf:Ssal_01675, stra:ATM98_02440, stra:ATM98_02435, scf:Spaf_1415

Subsystem: Glycolysis / Gluconeogenesis